Organism: Homo sapiens
Category: Metabolic

Description:
A triglyceride (TG, triacylglycerol, TAG, or triacylglyceride) is an ester derived from glycerol and three fatty acids. Triglycerides are the main constituents of body fat in humans and other animals, as well as vegetable fat. They are also present in the blood to enable the bidirectional transference of adipose fat and blood glucose from the liver, and are a major component of human skin oils. (Wikipedia) De novo biosynthesis of triglycerides is also known as the phosphatidic acid pathway, and it is mainly associated with the liver and adipose tissue. All membrane-localized enzymes are coloured dark green in the image. First, dihydroxyacetone phosphate (or glycerone phosphate) from glycolysis is used by the cytosolic enzyme glycerol-3-phosphate dehydrogenase [NAD(+)] to synthesize sn-glycerol 3-phosphate. Second, the mitochondrial outer membrane enzyme glycerol-3-phosphate acyltransferase esterifies an acyl-group to the sn-1 position of sn-glycerol 3-phosphate to form 1-acyl-sn-glycerol 3-phosphate (lysophosphatidic acid or LPA). The next three steps are localized to the endoplasmic reticulum membrane. The enzyme 1-acyl-sn-glycerol-3-phosphate acyltransferase converts LPA into phosphatidic acid (1,2-diacyl-sn-glycerol 3-phosphate) by esterifying an acyl-group to the sn-2 position of the glycerol backbone. Next, magnesium-dependent phosphatidate phosphatase catalyzes the conversion of phosphatidic acid into diacylglycerol. Last, the enzyme diacylglycerol O-acyltransferase synthesizes triacylglycerol from diacylglycerol and a fatty acyl-CoA.

Steps:
1. NADH + Dihydroxyacetone phosphate + Hydrogen Ion => NAD + Glycerol 3-phosphate; catalyst: Glycerol-3-phosphate dehydrogenase [NAD(+)], cytoplasmic (GPD1)
2. Docosadienoyl-CoA + Glycerol 3-phosphate => Coenzyme A + LPA(22:2(13Z,16Z)/0:0); catalyst: Glycerol-3-phosphate acyltransferase 1, mitochondrial (GPAM)
3. Clupanodonoyl-CoA + LPA(22:2(13Z,16Z)/0:0) => Coenzyme A + PA(22:2(13Z,16Z)/22:5(7Z,10Z,13Z,16Z,19Z)); catalyst: 1-acyl-sn-glycerol-3-phosphate acyltransferase alpha (AGPAT1)
4. Water + PA(22:2(13Z,16Z)/22:5(7Z,10Z,13Z,16Z,19Z)) => DG(22:2(13Z,16Z)/22:5(7Z,10Z,13Z,16Z,19Z)/0:0) + Phosphate; catalyst: Phosphatidate phosphatase LPIN1 (LPIN1)
5. DG(22:2(13Z,16Z)/22:5(7Z,10Z,13Z,16Z,19Z)/0:0) + Eicosatetraenoyl-CoA => Coenzyme A + TG(22:2(13Z,16Z)/22:5(7Z,10Z,13Z,16Z,19Z)/20:4(8Z,11Z,14Z,17Z)); catalyst: Diacylglycerol O-acyltransferase 1 (DGAT1)

Linked pathways:
Glycolysis via Dihydroxyacetone phosphate

Proteins:
Glycerol-3-phosphate acyltransferase 1, mitochondrial (GPAM, Q9HCL2); Glycerol-3-phosphate dehydrogenase [NAD(+)], cytoplasmic (GPD1, P21695); 1-acyl-sn-glycerol-3-phosphate acyltransferase alpha (AGPAT1, Q99943); Diacylglycerol O-acyltransferase 1 (DGAT1, O75907); Phosphatidate phosphatase LPIN1 (LPIN1, Q14693)

Metabolites:
Clupanodonoyl-CoA; Coenzyme A; DG(22:2(13Z,16Z)/22:5(7Z,10Z,13Z,16Z,19Z)/0:0); Dihydroxyacetone phosphate; Docosadienoyl-CoA; Eicosatetraenoyl-CoA; Glycerol 3-phosphate; Hydrogen Ion; LPA(22:2(13Z,16Z)/0:0); NAD; NADH; PA(22:2(13Z,16Z)/22:5(7Z,10Z,13Z,16Z,19Z)); Phosphate; TG(22:2(13Z,16Z)/22:5(7Z,10Z,13Z,16Z,19Z)/20:4(8Z,11Z,14Z,17Z)); Water

References:
PMID 18238778, PMID 21873652, PMID 16214399, PMID 8944226, PMID 24549054, PMID 7772607, PMID 14702039, PMID 17974005

Pathway: De Novo Triacylglycerol Biosynthesis TG(22:2(13Z,16Z)/22:5(7Z,10Z,13Z,16Z,19Z)/20:4(8Z,11Z,14Z,17Z)) (SMP0025206, PW026081)